AGORA2 Enterococcus faecium UAA910: Plant polysaccharide degradation
Organism: Enterococcus faecium UAA910
7 reactions and 3 genes.

- Arabinotriose + 2 H2O => 3 L-arabinose in the extracellular space. arabinotriose arabinosidase (EC 3.2.1.55), encoded by SMO_RS06235 or SMO_RS06210. MetaNetX MNXR80461.
- H2O + Melibiose => D-Galactose + D-glucose in the cytosol. a-galactosidase (melibiose) (EC 3.2.1.22), encoded by SMO_RS08695. MetaNetX MNXR93706.
- H2O + Stachyose <=> D-Galactose + Raffinose in the cytosol. a-galactosidase (stachyose) (EC 3.2.1.22), encoded by SMO_RS08695. MetaNetX MNXR35877.
- H2O + Raffinose => D-Galactose + Sucrose in the cytosol. Raffinose galactohydrolase (EC 3.2.1.22), encoded by SMO_RS08695. MetaNetX MNXR32322.
- 2 H2O + Kestose (2 fru, 1 glc inulin-type fructo-oligosaccharide) => 2 D-Fructose + D-glucose in the extracellular space. Beta-2-1 fructan degradation, extracellular (EC 3.2.1.65), no gene assigned.
- 4 H2O + Kestopentaose (4 fru, 1 glc inulin-type fructo-oligosaccharide) => 4 D-Fructose + D-glucose in the extracellular space. Beta-2-1 fructan degradation, extracellular (EC 3.2.1.65), no gene assigned.
- 3 H2O + Kestotetraose (3 fru, 1 glc inulin-type fructo-oligosaccharide) => 3 D-Fructose + D-glucose in the extracellular space. Beta-2-1 fructan degradation, extracellular (EC 3.2.1.65), no gene assigned.